marinum_protein (tomstoten/bionetwork_project): Glycolysis / Gluconeogenesis
Organism: an organism or community that the file does not name
28 reactions and 29 genes.
The model file names no subsystems; reactions are grouped by the subsystem or pathway that their identifiers have in BiGG, VMH, KEGG or MetaCyc, so a group may be only a fragment of its pathway.
The model names genes by KEGG entries, such as mlac:CP520_01360. These are probably homologs, not this organism's own genes.

1. ATP:alpha-D-glucose 6-phosphotransferase (rxn38359_c), EC 2.7.1.1, 2.7.1.2
   ATP + ALPHA-D-GLUCOSE <-> ADP + H+ + 6-O-phosphonato-alpha-D-glucopyranose  (cytosol)
   Genes: mlac:CP520_01360 or sbac:BVH56_03715 or lwd:JCM16777_1226

2. Protein-N(pai)-phosphohistidine:sugar N(pai)-phosphotransferase (rxn15363_c), EC 2.7.1.69
   Protein N-pros-phosphohistidine + ALPHA-D-GLUCOSE <-> Protein histidine + 6-O-phosphonato-alpha-D-glucopyranose  (cytosol)
   Genes: eat:EAT1b_0958 or maa:MAG3320 or mcd:MCRO_0577

3. Protein-N(pai)-phosphohistidine:sugar N(pai)-phosphotransferase (rxn06678_c), EC 2.7.1.69
   Salicin + Protein N-pros-phosphohistidine <-> Salicin-6P + Protein histidine  (cytosol)
   Genes: eat:EAT1b_0958

4. Salicin 6-phosphate glucohydrolase (rxn03482_c), EC 3.2.1.86
   Salicin-6P + H2O <-> Saligenin + beta-D-Glucose 6-phosphate  (cytosol)
   Genes: seri:SERIO_v1c01060

5. Glucokinase (rxn33404_c), EC 2.7.1.1, 2.7.1.2
   ATP + beta-D-Glucose <-> ADP + H+ + beta-D-Glucose 6-phosphate  (cytosol)
   Genes: mlac:CP520_01360 or sbac:BVH56_03715 or lwd:JCM16777_1226

6. Glucose-6-Phosphate Isomerase (rxn34220_c), EC 5.1.3.15, 5.3.1.9
   D-glucose-6-phosphate <-> beta-D-Glucose 6-phosphate  (cytosol)
   Genes: mboh:CO229_01000 or ers:K210_07615

7. Glucose-6-Phosphate Isomerase (rxn33486_c), EC 5.3.1.9
   beta-D-Glucose 6-phosphate <-> D-fructose-6-phosphate  (cytosol)
   Genes: mboh:CO229_01000 or ers:K210_07615

8. Arbutin 6-phosphate glucohydrolase (rxn03481_c), EC 3.2.1.86
   Arbutin-6P + H2O <-> Quinol + beta-D-Glucose 6-phosphate  (cytosol)
   Genes: seri:SERIO_v1c01060

9. Protein-N(pai)-phosphohistidine:sugar N(pai)-phosphotransferase (rxn06860_c), EC 2.7.1.69
   Ursin + Protein N-pros-phosphohistidine <-> Arbutin-6P + Protein histidine  (cytosol)
   Genes: eat:EAT1b_0958

10. RXN-6182 (rxn38399_c), EC 5.3.1.9
   6-O-phosphonato-alpha-D-glucopyranose <-> 6-O-phosphonato-beta-D-fructofuranose  (cytosol)
   Genes: mboh:CO229_01000 or ers:K210_07615

11. 6-phosphofructokinase (rxn38004_c), EC 2.7.1.11
   ATP + 6-O-phosphonato-beta-D-fructofuranose <-> ADP + H+ + 1,6-di-O-phosphonato-beta-D-fructofuranose  (cytosol)
   Genes: mlac:CP520_00420

12. 1,6-Diphosphofructose aldolase (rxn38097_c), EC 4.1.2.13
   1,6-di-O-phosphonato-beta-D-fructofuranose <-> Glycerone-phosphate + Glyceraldehyde3-phosphate  (cytosol)
   Genes: mans:FRW55_00310 or mhn:MHP168_014

13. Triosephosphate Isomerase (rxn33035_c), EC 5.3.1.1
   Glyceraldehyde3-phosphate <-> Glycerone-phosphate  (cytosol)
   Genes: mgb:VO56_02410

14. D-glyceraldehyde 3-phosphate:NADP+ oxidoreductase (rxn00779_c), EC 1.2.1.9
   Glyceraldehyde3-phosphate + H2O + NADP <-> 3-Phosphoglycerate + NADPH + 2 H+  (cytosol)
   Genes: sgq:SGLAD_v1c07680

15. 2-Phospho-D-glycerate 2,3-phosphomutase (rxn35234_c), EC 5.4.2.1, 5.4.2.11, 5.4.2.12
   3-Phosphoglycerate <-> 2-Phospho-D-glycerate  (cytosol)
   Genes: mcy:MCYN_0684

16. 14-3-2-protein (rxn37953_c), EC 4.2.1.11
   2-Phospho-D-glycerate <-> Phosphoenolpyruvate + H2O  (cytosol)
   Genes: mgb:VO56_01560

17. ATP:pyruvate 2-O-phosphotransferase (rxn35242_c), EC 2.7.1.40
   ADP + Phosphoenolpyruvate + H+ <-> ATP + Pyruvate  (cytosol)
   Genes: mfr:MFE_01660

18. pyruvate dehydrogenase E1 component alpha subunit (rxn31361_c), EC 1.2.4.1, 2.2.1.6, 4.1.1.1
   TPP + Pyruvate + H+ -> 2-Hydroxyethyl-ThPP + CO2  (cytosol)
   Genes: mcy:MCYN_0510 or mpu:MYPU_7640

19. 2-(alpha-Hydroxyethyl)thiamine diphosphate:lipoamide (rxn34254_c), EC 1.2.4.1
   Lipoamide + 2-Hydroxyethyl-ThPP <-> TPP + S-Acetyldihydrolipoamide  (cytosol)
   Genes: mcy:MCYN_0510 or mpu:MYPU_7640

20. DIHYDLIPACETRANS-RXN (rxn38077_c), EC 2.3.1.12
   Acetyl-CoA + Dihydrolipoamide <-> CoA + S-Acetyldihydrolipoamide  (cytosol)
   Genes: mcy:MCYN_0509

21. (S)-Lactate:NAD+ oxidoreductase (rxn34240_c), EC 1.1.1.27
   L-Lactate + NAD <-> NADH + Pyruvate + H+  (cytosol)
   Genes: mmo:MMOB0410

22. 3-PGK (rxn38257_c), EC 2.7.2.3
   ATP + 3-Phosphoglycerate <-> ADP + 1,3-Bisphospho-D-glycerate  (cytosol)
   Genes: mpul:BLA55_00740

23. 3-phosphoglyceraldehyde dehydrogenase (rxn38113_c), EC 1.2.1.12, 1.2.1.59
   NAD + Phosphate + Glyceraldehyde3-phosphate <-> 1,3-Bisphospho-D-glycerate + NADH + H+  (cytosol)
   Genes: mhom:MLBD4_02985

24. ALCOHOL-DEHYDROG-RXN (rxn38034_c), EC 1.1.1.1, 1.1.1.71
   Ethanol + NAD <-> Acetaldehyde + NADH + H+  (cytosol)
   Genes: mbov:MBVG596_0894

25. Aldehyde Dehydrogenase, Putative (Aldh) (rxn31362_c), EC 1.2.1.3, 1.2.1.5
   H2O + NAD + Acetaldehyde <-> Acetate + NADH + 2 H+  (cytosol)
   Genes: miw:EER00_00720

26. Enzyme N6-(Dihydrolipoyl)Lysine:Nad+ Oxidoreductase; Dihydrolipoyl Dehydrogenase (rxn31329_c), EC 1.8.1.4
   Dihydrolipoamide-E + NAD <-> Enzyme N6-(lipoyl)lysine + NADH + H+  (cytosol)
   Genes: mhy:mhp504

27. Phosphoglucomutase (rxn33867_c), EC 5.4.2.2, 5.4.2.5
   Glucose-1-phosphate <-> D-glucose-6-phosphate  (cytosol)
   Genes: salx:SALLE_v1c03860 or esx:ESOMN_v1c00260

28. Aldose 1-epimerase (rxn34185_c), EC 5.1.3.3
   D-Glucose <-> beta-D-Glucose  (cytosol)
   Genes: synp:Syn7502_02178

Genes: mlac:CP520_01360, sbac:BVH56_03715, lwd:JCM16777_1226, mbov:MBVG596_0894, eat:EAT1b_0958, maa:MAG3320, mcd:MCRO_0577, mboh:CO229_01000, ers:K210_07615, mhy:mhp504, mcy:MCYN_0510, mpu:MYPU_7640, salx:SALLE_v1c03860, esx:ESOMN_v1c00260, sgq:SGLAD_v1c07680, synp:Syn7502_02178, miw:EER00_00720, mcy:MCYN_0509, mcy:MCYN_0684, mans:FRW55_00310, mhn:MHP168_014, mgb:VO56_01560, seri:SERIO_v1c01060, mlac:CP520_00420, mhom:MLBD4_02985, mpul:BLA55_00740, mfr:MFE_01660, mmo:MMOB0410, mgb:VO56_02410